749219.3 (emmamglass/PATHGENN): Chlorocyclohexane and chlorobenzene degradation
Organism: Moraxella catarrhalis RH4
10 reactions and 4 genes.
The model file names no subsystems; reactions are grouped by the subsystem or pathway that their identifiers have in BiGG, VMH, KEGG or MetaCyc, so a group may be only a fragment of its pathway.
Identifiers like xba:C7S18_18470 are KEGG genes, often of other species, which seem to stand in for this genome's matching genes.

1. 4-carboxymethylenebut-2-en-4-olide lactonohydrolase (rxn38509_c), EC 3.1.1.45
   trans-4-Carboxymethylenebut-2-en-4-olide + H2O ⇌ Maleylacetate + H+  (cytosol)
   Genes: xba:C7S18_18470 or nmv:NITMOv2_1414

2. 4-Carboxymethylenebut-2-en-4-olide lactonohydrolase (rxn38059_c), EC 3.1.1.45
   4-Carboxymethylenebut-2-en-4-olide + H2O ⇌ H+ + Maleylacetate  (cytosol)
   Genes: xba:C7S18_18470 or nmv:NITMOv2_1414

3. 4-carboxymethylenebut-2-en-4-olide lactonohydrolase (rxn04650_c), EC 3.1.1.45
   2,5-Dichloro-carboxymethylenebut-2-en-4-olide + H2O → 2,5-Dichloro-4-oxohex-2-enedioate + H+  (cytosol)
   Genes: xba:C7S18_18470 or nmv:NITMOv2_1414

4. 2,3,5-trichlorodienelactone lactonohydrolase (rxn15998_c), EC 3.1.1.45
   2,3,5-Trichlorodienelactone + H2O → 2,3,5-Trichloromaleylacetate + H+  (cytosol)
   Genes: xba:C7S18_18470 or nmv:NITMOv2_1414

5. Protoanemonin lactonohydrolase (rxn03800_c), EC 3.1.1.45
   Protoanemonin + H2O ⇌ cis-Acetylacrylate + H+  (cytosol)
   Genes: xba:C7S18_18470 or nmv:NITMOv2_1414

6. rxn03706 (rxn03706_c), EC 1.13.11.2
   4-Chlorocatechol + O2 → 5-Chloro-2-hydroxymuconic semialdehyde + H+  (cytosol)
   Genes: mmai:sS8_2508

7. 1,3,4,6-Tetrachloro-1,4-cyclohexadiene chlorohydrolase (rxn20040_c), EC 3.8.1.5
   1,3,4,6-Tetrachloro-1,4-cyclohexadiene + H2O ⇌ H+ + Cl- + 2,4,5-Trichloro-2,5-cyclohexadiene-1-ol  (cytosol)
   Genes: dia:Dtpsy_1592

8. LINB2-RXN (rxn20041_c), EC 3.8.1.5
   2,4,5-Trichloro-2,5-cyclohexadiene-1-ol + H2O ⇌ 2,5-Dichloro-2,5-cyclohexadiene-1,4-diol + H+ + Cl-  (cytosol)
   Genes: dia:Dtpsy_1592

9. beta-hexachlorocyclohexane halidohydrolase (rxn07484_c), EC 3.8.1.5
   beta-BHC + H2O ⇌ beta-2,3,4,5,6-Pentachlorocyclohexanol + H+ + Cl-  (cytosol)
   Genes: dia:Dtpsy_1592

10. beta-2,3,4,5,6-Pentachlorocyclohexanol halidohydrolase (rxn07485_c), EC 3.8.1.5
   H2O + beta-2,3,4,5,6-Pentachlorocyclohexanol ⇌ beta-2,3,5,6-Tetrachloro-1,4-cyclohexanediol + H+ + Cl-  (cytosol)
   Genes: dia:Dtpsy_1592